ModelinRefCondition_5mta (SystemsBioinformatics/cbmpy): Fatty acid biosynthesis
Organism: an organism or community that the file does not name
30 reactions.
The model file names no subsystems; reactions are grouped by the subsystem or pathway that their identifiers have in BiGG, VMH, KEGG or MetaCyc, so a group may be only a fragment of its pathway.

1. stearoyl-CoA desaturase (delta-9 desaturase) (DES_9)
   2 H+ + O2 + Octadecanoyl-ACP (n-C18_0ACP) + 2 Reduced ferredoxin => 2 H2O + cis-octadec-9-enoyl-[acyl-carrier protein] (n-C18_1) + 2 Oxidized ferredoxin  (cytosol)

2. glycerol-3-phosphate acyltransferase (C18_1) (G3PAT181_9)
   cis-octadec-9-enoyl-[acyl-carrier protein] (n-C18_1) + Glycerol 3-phosphate => acyl carrier protein + 1-octadec-9-enoyl-sn-glycerol 3-phosphate  (cytosol)

3. 1-octadec-enoyl-sn-glycerol 3-phosphate O-acyltransferase (n-C18_1) (AGPAT181_9)
   1-octadec-9-enoyl-sn-glycerol 3-phosphate + cis-octadec-9-enoyl-[acyl-carrier protein] (n-C18_1) => acyl carrier protein + 1,2-dioctadec-9-enoyl-sn-glycerol 3-phosphate  (cytosol)

4. CDP-diacylglycerol synthetase (n-C18_1) (DASYN181_9)
   H+ + 1,2-dioctadec-9-enoyl-sn-glycerol 3-phosphate + CTP => Diphosphate + CDP-1,2-dioctadec-9-enoylglycerol  (cytosol)

5. Phosphatidylglycerol synthase (n-C18_1) (PGSA181_9)
   CDP-1,2-dioctadec-9-enoylglycerol + Glycerol 3-phosphate => H+ + CMP + Phosphatidylglycerophosphate (dioctadec-9-enoyl, n-C18_1)  (cytosol)

6. phosphatidylglycerol phosphate phosphatase (n-C18_1) (PGPP181_9)
   H2O + Phosphatidylglycerophosphate (dioctadec-9-enoyl, n-C18_1) => Phosphate + Phosphatidylglycerol (dioctadec-9-enoyl, n-C18_1)  (cytosol)

7. stearoyl-CoA desaturase (delta-12 desaturase) (DES_12)
   2 H+ + O2 + cis-octadec-9-enoyl-[acyl-carrier protein] (n-C18_1) + 2 Reduced ferredoxin => 2 H2O + linoleoyl-ACP (n-C18_2ACP) + 2 Oxidized ferredoxin  (cytosol)

8. stearoyl-CoA desaturase (delta-6 desaturase) (DES_6B)
   2 H+ + O2 + linoleoyl-ACP (n-C18_2ACP) + 2 Reduced ferredoxin => 2 H2O + G-linolenoilACP + 2 Oxidized ferredoxin  (cytosol)

9. 1-octadec-enoyl-sn-glycerol 3-phosphate O-acyltransferase (n-C18_3) (AGPAT183_6_9_12)
   1-octadec-6-9-12trienoyl-sn-glycerol 3-phosphate + G-linolenoilACP => acyl carrier protein + 1,2-dioctadec-6-9-12-trienoyl-sn-glycerol 3-phosphate  (cytosol)

10. CDP-diacylglycerol synthetase (n-C18_3) (DASYN183_6_9_12)
   H+ + 1,2-dioctadec-6-9-12-trienoyl-sn-glycerol 3-phosphate + CTP => Diphosphate + CDP-1,2-dioctadec-6-9-12-trienoylglycerol  (cytosol)

11. Phosphatidylglycerol synthase (n-C18_3) (PGSA183_6_9_12)
   CDP-1,2-dioctadec-6-9-12-trienoylglycerol + Glycerol 3-phosphate => H+ + CMP + Phosphatidylglycerophosphate (dioctadec-6-9-12-trienoyl, n-C18_3)  (cytosol)

12. phosphatidylglycerol phosphate phosphatase (n-C18_3) (PGPP183_6_9_12)
   H2O + Phosphatidylglycerophosphate (dioctadec-6-9-12-trienoyl, n-C18_3) => Phosphate + Phosphatidylglycerol (dioctadec-6-9-12-trienoyl, n-C18_3)  (cytosol)

13. glycerol-3-phosphate acyltransferase (C18_4) (G3PAT184_6_9_12_15)
   G-linolenoilACP + Glycerol 3-phosphate => acyl carrier protein + 1-octadec-6-9-12trienoyl-sn-glycerol 3-phosphate  (cytosol)

14. 1-octadec-enoyl-sn-glycerol 3-phosphate O-acyltransferase (n-C18_2) (AGPAT182_9_12)
   1-octadec-9-12-dienoyl-sn-glycerol 3-phosphate + linoleoyl-ACP (n-C18_2ACP) => acyl carrier protein + 1,2-dioctadec-9-12-dienoyl-sn-glycerol 3-phosphate  (cytosol)

15. CDP-diacylglycerol synthetase (n-C18_2) (DASYN182_9_12)
   H+ + 1,2-dioctadec-9-12-dienoyl-sn-glycerol 3-phosphate + CTP => Diphosphate + CDP-1,2-dioctadec-9-12-dienoylglycerol  (cytosol)

16. Phosphatidylglycerol synthase (n-C18_2) (PGSA182_9_12)
   CDP-1,2-dioctadec-9-12-dienoylglycerol + Glycerol 3-phosphate => H+ + CMP + Phosphatidylglycerophosphate (dioctadec-9-12-dienoyl, n-C18_2)  (cytosol)

17. phosphatidylglycerol phosphate phosphatase (n-C18_2) (PGPP182_9_12)
   H2O + Phosphatidylglycerophosphate (dioctadec-9-12-dienoyl, n-C18_2) => Phosphate + Phosphatidylglycerol (dioctadec-9-12-dienoyl, n-C18_2)  (cytosol)

18. stearoyl-CoA desaturase (delta-15 desaturase) (DES_15)
   2 H+ + O2 + linoleoyl-ACP (n-C18_2ACP) + 2 Reduced ferredoxin => 2 H2O + 2 Oxidized ferredoxin + A-lineloyl-ACP (n-C18_3ACP)  (cytosol)

19. glycerol-3-phosphate acyltransferase (C18_3) (G3PAT183_9_12_15)
   A-lineloyl-ACP (n-C18_3ACP) + Glycerol 3-phosphate => acyl carrier protein + 1-octadec-9-12-15-trienoyl-sn-glycerol 3-phosphate  (cytosol)

20. 1-octadec-enoyl-sn-glycerol 3-phosphate O-acyltransferase (n-C18_3) (AGPAT183_9_12_15)
   A-lineloyl-ACP (n-C18_3ACP) + 1-octadec-9-12-15-trienoyl-sn-glycerol 3-phosphate => acyl carrier protein + 1,2-dioctadec-9-12-15-trienoyl-sn-glycerol 3-phosphate  (cytosol)

21. CDP-diacylglycerol synthetase (n-C18_3) (DASYN183_9_12_15)
   H+ + 1,2-dioctadec-9-12-15-trienoyl-sn-glycerol 3-phosphate + CTP => Diphosphate + CDP-1,2-dioctadec-9-12-15-trienoylglycerol  (cytosol)

22. Phosphatidylglycerol synthase (n-C18_3) (PGSA183_9_12_15)
   CDP-1,2-dioctadec-9-12-15-trienoylglycerol + Glycerol 3-phosphate => H+ + CMP + Phosphatidylglycerophosphate (dioctadec-9-12-15-trienoyl, n-C18_3)  (cytosol)

23. phosphatidylglycerol phosphate phosphatase (n-C18_3) (PGPP183_9_12_15)
   H2O + Phosphatidylglycerophosphate (dioctadec-9-12-15-trienoyl, n-C18_3) => Phosphate + Phosphatidylglycerol (dioctadec-9-12-15-trienoyl, n-C18_3)  (cytosol)

24. stearoyl-CoA desaturase (delta-6 desaturase) (DES_6)
   2 H+ + O2 + 2 Reduced ferredoxin + A-lineloyl-ACP (n-C18_3ACP) => 2 H2O + OctadecatetraenoilACP + 2 Oxidized ferredoxin  (cytosol)

25. glycerol-3-phosphate acyltransferase (C18_3) (G3PAT183_6_9_12)
   OctadecatetraenoilACP + Glycerol 3-phosphate => acyl carrier protein + 1-octadec-6-9-12-15-tetraenoyl-sn-glycerol 3-phosphate  (cytosol)

26. 1-octadec-enoyl-sn-glycerol 3-phosphate O-acyltransferase (n-C18_4) (AGPAT184_6_9_12_15)
   1-octadec-6-9-12-15-tetraenoyl-sn-glycerol 3-phosphate + OctadecatetraenoilACP => acyl carrier protein + 1,2-dioctadec-6-9-12-15-tetraenoyl-sn-glycerol 3-phosphate  (cytosol)

27. CDP-diacylglycerol synthetase (n-C18_4) (DASYN184_6_9_12_15)
   H+ + 1,2-dioctadec-6-9-12-15-tetraenoyl-sn-glycerol 3-phosphate + CTP => Diphosphate + CDP-1,2-dioctadec-6-9-12-15-tetraenoylglycerol  (cytosol)

28. Phosphatidylglycerol synthase (n-C18_4) (PGSA184_6_9_12_15)
   CDP-1,2-dioctadec-6-9-12-15-tetraenoylglycerol + Glycerol 3-phosphate => H+ + CMP + Phosphatidylglycerophosphate (dioctadec-6-9-12-15-tetraenoyl, n-C18_4)  (cytosol)

29. phosphatidylglycerol phosphate phosphatase (n-C18_4) (PGPP184_6_9_12_15)
   H2O + Phosphatidylglycerophosphate (dioctadec-6-9-12-15-tetraenoyl, n-C18_4) => Phosphate + Phosphatidylglycerol (dioctadec-6-9-12-15-tetraenoyl, n-C18_4)  (cytosol)

30. glycerol-3-phosphate acyltransferase (C18_2) (G3PAT182_9_12)
   linoleoyl-ACP (n-C18_2ACP) + Glycerol 3-phosphate => acyl carrier protein + 1-octadec-9-12-dienoyl-sn-glycerol 3-phosphate  (cytosol)